Pathway: Metabolic pathways - Streptomyces hygroscopicus subsp. jinggangensis TL01 (part 8 of 10)
KEGG pathway sho01100
Organism: Streptomyces hygroscopicus subsp. jinggangensis TL01 (Prokaryotes > Bacteria > Actinomycetota > Streptomyces)
Derived from the reference map by orthology, which does not show that the pathway is active here.

[Further reactions]
(S)-2-Methylbutanoyl-CoA <=> [Dihydrolipoyllysine-residue (2-methylpropanoyl)transferase] S-(2-methylbutanoyl)dihydrolipoyllysine. (S)-2-Methylbutanoyl-CoA + Enzyme N6-(dihydrolipoyl)lysine <=> CoA + [Dihydrolipoyllysine-residue (2-methylpropanoyl)transferase] S-(2-methylbutanoyl)dihydrolipoyllysine (R03174, EC 2.3.1.168). Catalysed by 2-oxoisovalerate dehydrogenase E2 component (dihydrolipoyl transacylase): SHJGH_5009, SHJGH_5021.
alpha-D-Glucose <=> D-Fructose (R00878, EC 5.3.1.5). Catalysed by xylose isomerase: SHJGH_2383.
D-Fructose <=> D-Fructose 6-phosphate. ATP + D-Fructose <=> ADP + D-Fructose 6-phosphate (R00760, EC 2.7.1.4). Catalysed by fructokinase: SHJGH_3178.
D-Fructose 1-phosphate <=> Glycerone phosphate. D-Fructose 1-phosphate <=> Glycerone phosphate + D-Glyceraldehyde (R02568, EC 4.1.2.13). Catalysed by fructose-bisphosphate aldolase, class II: SHJGH_2271, SHJGH_5149.
D-Fructose 1-phosphate <=> D-Fructose 1,6-bisphosphate. ATP + D-Fructose 1-phosphate <=> ADP + D-Fructose 1,6-bisphosphate (R13203, EC 2.7.1.56). Catalysed by 1-phosphofructokinase: SHJGH_4431.
D-Fructose <=> D-Fructose 1-phosphate. Protein N(pi)-phospho-L-histidine + D-Fructose <=> Protein histidine + D-Fructose 1-phosphate (R03232, EC 2.7.1.202). Catalysed by fructose PTS system EIIBC or EIIC component: SHJGH_4429.
alpha-D-Glucose <=> beta-D-Glucose (R01602, EC 5.1.3.3). Catalysed by aldose 1-epimerase: SHJGH_0412, SHJGH_3648, SHJGH_3663, SHJGH_5147.
beta-D-Glucose <=> beta-D-Glucose 6-phosphate. ATP + beta-D-Glucose <=> ADP + beta-D-Glucose 6-phosphate (R01600, EC 2.7.1.2). Catalysed by glucokinase: SHJGH_2291, SHJGH_3374, SHJGH_4594, SHJGH_7071.
beta-D-Glucose <=> beta-D-Glucose 6-phosphate. Polyphosphate + beta-D-Glucose <=> Polyphosphate + beta-D-Glucose 6-phosphate (R02187, EC 2.7.1.63). Catalysed by polyphosphate glucokinase: SHJGH_5913.
alpha-D-Glucose 6-phosphate <=> alpha-D-Glucose. Protein N(pi)-phospho-L-histidine + D-Glucose <=> Protein histidine + alpha-D-Glucose 6-phosphate (R02738, EC 2.7.1.199). Catalysed by sugar PTS system EIIA component: SHJGH_2571.
CTP <=> CMP. CTP + H2O <=> CMP + Diphosphate (R00515, EC 3.6.1.-). Catalysed by nucleoside triphosphate pyrophosphatase: SHJGH_5799.
CMP <=> Cytidine. CMP + H2O <=> Cytidine + Orthophosphate (R00511, EC 3.1.3.5). Catalysed by 5'-nucleotidase: SHJGH_4694; 5'-nucleotidase: SHJGH_4100.
Cytidine <=> Uridine. Cytidine + H2O <=> Uridine + Ammonia (R01878, EC 3.5.4.5). Catalysed by cytidine deaminase: SHJGH_5770.
Uracil <=> Cytosine. Cytosine + H2O <=> Uracil + Ammonia (R00974, EC 3.5.4.1). Catalysed by cytosine/creatinine deaminase: SHJGH_5523.
Uracil <=> Pseudouridine 5'-phosphate. Uracil + D-Ribose 5-phosphate <=> Pseudouridine 5'-phosphate + H2O (R01055, EC 4.2.1.70). Catalysed by pseudouridylate synthase: SHJGH_3196.
CMP <=> Cytidine. ATP + Cytidine <=> ADP + CMP (R00513, EC 2.7.1.48). Catalysed by uridine kinase: SHJGH_5785.
CMP <=> Cytidine. UTP + Cytidine <=> UDP + CMP (R00516). Catalysed by uridine kinase: SHJGH_5785.
CMP <=> Cytidine. GTP + Cytidine <=> GDP + CMP (R00517, EC 2.7.1.48). Catalysed by uridine kinase: SHJGH_5785.
CMP <=> Cytidine. dATP + Cytidine <=> dADP + CMP (R01548). Catalysed by uridine kinase: SHJGH_5785.
CMP <=> Cytidine. dGTP + Cytidine <=> dGDP + CMP (R02091). Catalysed by uridine kinase: SHJGH_5785.
CMP <=> Cytidine. dCTP + Cytidine <=> dCDP + CMP (R02371). Catalysed by uridine kinase: SHJGH_5785.
CMP <=> Cytidine. dUTP + Cytidine <=> dUDP + CMP (R02372). Catalysed by uridine kinase: SHJGH_5785.
CDP <=> CMP. ATP + CMP <=> ADP + CDP (R00512, EC 2.7.4.25). Catalysed by CMP/dCMP kinase: SHJGH_2973.
dCTP <=> dUTP. dCTP + H2O <=> dUTP + Ammonia (R02325, EC 3.5.4.13). Catalysed by dCTP deaminase: SHJGH_5122.
dUDP <=> dUMP. ATP + dUMP <=> ADP + dUDP (R02098, EC 2.7.4.9). Catalysed by dTMP kinase: SHJGH_5232.
D-Proline <=> 1-Pyrroline-2-carboxylate. D-Proline + Oxygen <=> 1-Pyrroline-2-carboxylate + Hydrogen peroxide (R02894, EC 1.4.3.3). Catalysed by D-amino-acid oxidase: SHJGH_7395.
Cadaverine <=> 5-Aminopentanal. Cadaverine + H2O + Oxygen <=> 5-Aminopentanal + Ammonia + Hydrogen peroxide (R06740, EC 1.4.3.21). Catalysed by primary-amine oxidase: SHJGH_6924, SHJGH_8432.
L-Serine <=> Dehydroalanine. L-Serine <=> Dehydroalanine + H2O (R00590, EC 4.3.1.17). Catalysed by L-serine dehydratase: SHJGH_6318.
L-Serine <=> L-Cysteine. L-Serine + Hydrogen sulfide <=> L-Cysteine + H2O (R00891, EC 4.2.1.22). Catalysed by cystathionine beta-synthase: SHJGH_4312.
L-Serine <=> 5,10-Methylenetetrahydromethanopterin. L-Serine + 5,6,7,8-Tetrahydromethanopterin <=> 5,10-Methylenetetrahydromethanopterin + Glycine + H2O (R09099, EC 2.1.2.1). Catalysed by glycine hydroxymethyltransferase: SHJGH_1608, SHJGH_5728, SHJGH_6206, SHJGH_6319.
D-Glycerate <=> 2-Hydroxy-3-oxopropanoate. D-Glycerate + NAD+ <=> 2-Hydroxy-3-oxopropanoate + NADH + H+ (R01745, EC 1.1.1.60). Catalysed by 2-hydroxy-3-oxopropionate reductase: SHJGH_7025.
D-Glycerate <=> 2-Hydroxy-3-oxopropanoate. D-Glycerate + NADP+ <=> 2-Hydroxy-3-oxopropanoate + NADPH + H+ (R01747, EC 1.1.1.60). Catalysed by 2-hydroxy-3-oxopropionate reductase: SHJGH_7025.
Chitin <=> N-Acetyl-D-glucosamine. Chitin + H2O <=> N-Acetyl-D-glucosamine + Chitin (R01206, EC 3.2.1.14). Catalysed by chitinase: SHJGH_2627, SHJGH_6218.
Chitosan <=> D-Glucosaminide. Chitosan + H2O <=> D-Glucosaminide + Chitosan (R02833, EC 3.2.1.132). Catalysed by chitosanase: SHJGH_1761.
Chitin <=> Chitobiose. Chitin + H2O <=> Chitobiose + Chitin (R02334, EC 3.2.1.14). Catalysed by chitinase: SHJGH_2627, SHJGH_6218.
Chitobiose <=> N-Acetyl-D-glucosamine. Chitobiose + H2O <=> 2 N-Acetyl-D-glucosamine (R00022, EC 3.2.1.52). Catalysed by beta-N-acetylhexosaminidase: SHJGH_0469, SHJGH_4024, SHJGH_6813; hexosaminidase: SHJGH_4052, SHJGH_4182, SHJGH_5745.
Uroporphyrinogen I <=> Coproporphyrinogen I. Uroporphyrinogen I <=> Coproporphyrinogen I + 4 CO2 (R04972, EC 4.1.1.37). Catalysed by uroporphyrinogen decarboxylase: SHJGH_6856.
Protoporphyrin <=> Magnesium protoporphyrin. ATP + Protoporphyrin + Magnesium cation + H2O <=> ADP + Orthophosphate + Magnesium protoporphyrin + 2 H+ (R03877, EC 6.6.1.1). Catalysed by magnesium chelatase subunit D: SHJGH_3073.
Heme <=> Heme O. Heme + H2O + trans,trans-Farnesyl diphosphate <=> Heme O + Diphosphate (R07411, EC 2.5.1.141). Catalysed by heme o synthase: SHJGH_3147.
Heme O <=> Heme A. Heme O + H2O + 2 Acceptor <=> Heme A + 2 Reduced acceptor (R07412, EC 1.17.99.9). Catalysed by heme a synthase: SHJGH_3143.
Hydroxyproline <=> L-1-Pyrroline-3-hydroxy-5-carboxylate. Hydroxyproline + NAD+ <=> L-1-Pyrroline-3-hydroxy-5-carboxylate + NADH + H+ (R03291, EC 1.5.1.2). Catalysed by pyrroline-5-carboxylate reductase: SHJGH_5353.
Hydroxyproline <=> L-1-Pyrroline-3-hydroxy-5-carboxylate. Hydroxyproline + NADP+ <=> L-1-Pyrroline-3-hydroxy-5-carboxylate + NADPH + H+ (R03293, EC 1.5.1.2). Catalysed by pyrroline-5-carboxylate reductase: SHJGH_5353.
L-Proline <=> D-Proline (R01255, EC 5.1.1.4). Catalysed by proline racemase: SHJGH_7501.
alpha-D-Ribose 1-phosphate <=> D-Ribose 5-phosphate (R01057, EC 5.4.2.2). Catalysed by phosphoglucomutase: SHJGH_1760.
UMP <=> UTP. UTP + H2O <=> UMP + Diphosphate (R00662, EC 3.6.1.-). Catalysed by nucleoside triphosphate pyrophosphatase: SHJGH_5799.
UMP <=> Uridine. UMP + H2O <=> Uridine + Orthophosphate (R00963, EC 3.1.3.5). Catalysed by 5'-nucleotidase: SHJGH_4694; 5'-nucleotidase: SHJGH_4100.
UMP <=> Uracil. UMP + Diphosphate <=> Uracil + 5-Phospho-alpha-D-ribose 1-diphosphate (R00966, EC 2.4.2.9). Catalysed by uracil phosphoribosyltransferase: SHJGH_4808; pyrimidine operon attenuation protein / uracil phosphoribosyltransferase: SHJGH_2677.
UMP <=> Uridine. UTP + Uridine <=> UDP + UMP (R00967). Catalysed by uridine kinase: SHJGH_5785.
UMP <=> Uridine. GTP + Uridine <=> GDP + UMP (R00968, EC 2.7.1.48). Catalysed by uridine kinase: SHJGH_5785.
UMP <=> Uridine. ITP + Uridine <=> IDP + UMP (R00970). Catalysed by uridine kinase: SHJGH_5785.
UMP <=> Uridine. dGTP + Uridine <=> dGDP + UMP (R01880). Catalysed by uridine kinase: SHJGH_5785.
UMP <=> Uridine. dTTP + Uridine <=> dTDP + UMP (R02097). Catalysed by uridine kinase: SHJGH_5785.
UMP <=> Uridine. dCTP + Uridine <=> dCDP + UMP (R02327). Catalysed by uridine kinase: SHJGH_5785.
UMP <=> Uridine. dUTP + Uridine <=> dUDP + UMP (R02332). Catalysed by uridine kinase: SHJGH_5785.
Thiamin diphosphate <=> Thiamin monophosphate. Thiamin diphosphate + H2O <=> Thiamin monophosphate + Orthophosphate (R00615, EC 3.6.1.-). Catalysed by ribosome biogenesis GTPase / thiamine phosphate phosphatase: SHJGH_6084, SHJGH_6981.
Thiamin diphosphate <=> Thiamin triphosphate. Thiamin diphosphate + ADP <=> Thiamin triphosphate + AMP (R11319, EC 2.7.4.3). Catalysed by adenylate kinase: SHJGH_2201, SHJGH_5580.
1-Phosphatidyl-D-myo-inositol <=> Inositol 1-phosphate. 1-Phosphatidyl-D-myo-inositol + H2O <=> Inositol 1-phosphate + 1,2-Diacyl-sn-glycerol (R03332, EC 3.1.4.3). Catalysed by phospholipase C: SHJGH_2485, SHJGH_7357.
Inositol 1-phosphate <=> myo-Inositol. Inositol 1-phosphate + H2O <=> myo-Inositol + Orthophosphate (R01185, EC 3.1.3.25). Catalysed by myo-inositol-1(or 4)-monophosphatase: SHJGH_6718.
myo-Inositol <=> 2,4,6/3,5-Pentahydroxycyclohexanone. myo-Inositol + NAD+ <=> 2,4,6/3,5-Pentahydroxycyclohexanone + NADH + H+ (R01183, EC 1.1.1.18). Catalysed by myo-inositol 2-dehydrogenase / D-chiro-inositol 1-dehydrogenase: SHJGH_1968, SHJGH_7065, SHJGH_7485.
2,4,6/3,5-Pentahydroxycyclohexanone <=> 3D-3,5/4-Trihydroxycyclohexane-1,2-dione. 2,4,6/3,5-Pentahydroxycyclohexanone <=> 3D-3,5/4-Trihydroxycyclohexane-1,2-dione + H2O (R02782, EC 4.2.1.44). Catalysed by inosose dehydratase: SHJGH_7483.
3D-3,5/4-Trihydroxycyclohexane-1,2-dione <=> 5-Deoxy-D-glucuronate. 3D-3,5/4-Trihydroxycyclohexane-1,2-dione + H2O <=> 5-Deoxy-D-glucuronate (R08603, EC 3.7.1.22). Catalysed by 3D-(3,5/4)-trihydroxycyclohexane-1,2-dione acylhydrolase (decyclizing): SHJGH_3993.
5-Deoxy-D-glucuronate <=> 2-Deoxy-5-keto-D-gluconic acid (R08503, EC 5.3.1.30). Catalysed by 5-deoxy-glucuronate isomerase: SHJGH_3994.
1-Phosphatidyl-D-myo-inositol <=> Phosphatidyl-myo-inositol monomannoside. GDP-D-mannose + 1-Phosphatidyl-D-myo-inositol <=> GDP + Phosphatidyl-myo-inositol monomannoside (R12038, EC 2.4.1.345). Catalysed by phosphatidyl-myo-inositol alpha-mannosyltransferase: SHJGH_2713.
Triacylated phosphatidyl-myo-inositol monomannoside <=> Triacylated phosphatidyl-myo-inositol dimannoside. GDP-D-mannose + Triacylated phosphatidyl-myo-inositol monomannoside <=> GDP + Triacylated phosphatidyl-myo-inositol dimannoside (R12041, EC 2.4.1.346). Catalysed by phosphatidyl-myo-inositol dimannoside synthase: SHJGH_3381.
Triacylated phosphatidyl-myo-inositol dimannoside <=> Triacylated phosphatidyl-myo-inositol trimannoside. GDP-D-mannose + Triacylated phosphatidyl-myo-inositol dimannoside <=> GDP + Triacylated phosphatidyl-myo-inositol trimannoside (R11994, EC 2.4.1.-). Catalysed by alpha-1,6-mannosyltransferase: SHJGH_2609.
Phosphatidyl-myo-inositol monomannoside <=> Phosphatidyl-myo-inositol dimannoside. GDP-D-mannose + Phosphatidyl-myo-inositol monomannoside <=> GDP + Phosphatidyl-myo-inositol dimannoside (R12040, EC 2.4.1.346). Catalysed by phosphatidyl-myo-inositol dimannoside synthase: SHJGH_3381.
Menaquinone <=> Menaquinol. Menaquinone + H+ + NADH <=> Menaquinol + NAD+ (R02964, EC 1.6.5.2). Catalysed by NAD(P)H dehydrogenase (quinone): SHJGH_0131; NAD(P)H dehydrogenase (quinone): SHJGH_0686, SHJGH_1605, SHJGH_6452, SHJGH_7548; NAD(P)H dehydrogenase (quinone): SHJGH_1502, SHJGH_5495.
4-Hydroxybenzoate <=> 4-Hydroxybenzaldehyde. 4-Hydroxybenzaldehyde + NAD+ + H2O <=> 4-Hydroxybenzoate + NADH + H+ (R01293, EC 1.2.1.28). Catalysed by benzaldehyde dehydrogenase (NAD): SHJGH_2118.
4-Hydroxybenzoate <=> 3,4-Dihydroxybenzoate. 4-Hydroxybenzoate + Oxygen + NADPH + H+ <=> 3,4-Dihydroxybenzoate + NADP+ + H2O (R01298, EC 1.14.13.2). Catalysed by p-hydroxybenzoate 3-monooxygenase: SHJGH_2493, SHJGH_4319.
2-Polyprenyl-6-methoxy-1,4-benzoquinone <=> 2-Polyprenyl-3-methyl-6-methoxy-1,4-benzoquinone. 2-Polyprenyl-6-methoxy-1,4-benzoquinone + S-Adenosyl-L-methionine <=> 2-Polyprenyl-3-methyl-6-methoxy-1,4-benzoquinone + S-Adenosyl-L-homocysteine (R08774). Catalysed by demethylmenaquinone methyltransferase / 2-methoxy-6-polyprenyl-1,4-benzoquinol methylase: SHJGH_5459.
Links Ubiquinol and Ubiquinone. 2 Ubiquinol + Oxygen + 4 H+ <=> 2 Ubiquinone + 2 H2O + 4 H+ (R11325, EC 7.1.1.7). Catalysed by cytochrome bd ubiquinol oxidase subunit I: SHJGH_0390, SHJGH_4895, SHJGH_7120, SHJGH_8110; cytochrome bd ubiquinol oxidase subunit II: SHJGH_0391, SHJGH_4894, SHJGH_7119, SHJGH_8109.
L-Homocysteine <=> L-Methionine. S-Methyl-L-methionine + L-Homocysteine <=> 2 L-Methionine (R11063, EC 2.1.1.10). Catalysed by homocysteine S-methyltransferase: SHJGH_6968.
meso-2,6-Diaminoheptanedioate <=> UDP-N-acetylmuramoyl-L-alanyl-gamma-D-glutamyl-meso-2,6-diaminopimelate. ATP + UDP-N-acetylmuramoyl-L-alanyl-D-glutamate + meso-2,6-Diaminoheptanedioate <=> ADP + Orthophosphate + UDP-N-acetylmuramoyl-L-alanyl-gamma-D-glutamyl-meso-2,6-diaminopimelate (R02788, EC 6.3.2.13). Catalysed by UDP-N-acetylmuramoyl-L-alanyl-D-glutamate--2,6-diaminopimelate ligase: SHJGH_3334.
UDP-N-acetylmuramoyl-L-alanyl-gamma-D-glutamyl-meso-2,6-diaminopimelate <=> UDP-N-acetylmuramoyl-L-alanyl-D-glutamyl-6-carboxy-L-lysyl-D-alanyl-D-alanine. ATP + UDP-N-acetylmuramoyl-L-alanyl-gamma-D-glutamyl-meso-2,6-diaminopimelate + D-Alanyl-D-alanine <=> ADP + Orthophosphate + UDP-N-acetylmuramoyl-L-alanyl-D-glutamyl-6-carboxy-L-lysyl-D-alanyl-D-alanine (R04617, EC 6.3.2.10). Catalysed by UDP-N-acetylmuramoyl-tripeptide--D-alanyl-D-alanine ligase: SHJGH_3333.
UDP-N-acetylmuramoyl-L-alanyl-D-glutamyl-6-carboxy-L-lysyl-D-alanyl-D-alanine <=> Undecaprenyl-diphospho-N-acetylmuramoyl-L-alanyl-D-glutamyl-meso-2,6-diaminopimeloyl-D-alanyl-D-alanine. UDP-N-acetylmuramoyl-L-alanyl-D-glutamyl-6-carboxy-L-lysyl-D-alanyl-D-alanine + di-trans,poly-cis-Undecaprenyl phosphate <=> UMP + Undecaprenyl-diphospho-N-acetylmuramoyl-L-alanyl-D-glutamyl-meso-2,6-diaminopimeloyl-D-alanyl-D-alanine (R05630, EC 2.7.8.13). Catalysed by phospho-N-acetylmuramoyl-pentapeptide-transferase: SHJGH_3332.
Undecaprenyl-diphospho-N-acetylmuramoyl-L-alanyl-D-glutamyl-meso-2,6-diaminopimeloyl-D-alanyl-D-alanine <=> Undecaprenyl-diphospho-N-acetylmuramoyl-(N-acetylglucosamine)-L-alanyl-D-glutamyl-meso-2,6-diaminopimeloyl-D-alanyl-D-alanine. Undecaprenyl-diphospho-N-acetylmuramoyl-L-alanyl-D-glutamyl-meso-2,6-diaminopimeloyl-D-alanyl-D-alanine + UDP-N-acetyl-alpha-D-glucosamine <=> Undecaprenyl-diphospho-N-acetylmuramoyl-(N-acetylglucosamine)-L-alanyl-D-glutamyl-meso-2,6-diaminopimeloyl-D-alanyl-D-alanine + UDP (R05032, EC 2.4.1.227). Catalysed by UDP-N-acetylglucosamine--N-acetylmuramyl-(pentapeptide) pyrophosphoryl-undecaprenol N-acetylglucosamine transferase: SHJGH_3329.
Sucrose <=> D-Glucose + D-Fructose. Sucrose + H2O <=> D-Fructose + D-Glucose (R00801, EC 3.2.1.20, 3.2.1.26). Catalysed by alpha-glucosidase: SHJGH_2575, SHJGH_3156, SHJGH_3483, SHJGH_5064, SHJGH_7355, SHJGH_8146; beta-fructofuranosidase: SHJGH_1835.
alpha,alpha-Trehalose <=> D-Glucose. alpha,alpha-Trehalose + H2O <=> 2 D-Glucose (R00010, EC 3.2.1.28). Catalysed by alpha,alpha-trehalase: SHJGH_2234.
alpha,alpha-Trehalose <=> D-Glucose. alpha,alpha-Trehalose + Orthophosphate <=> D-Glucose + beta-D-Glucose 1-phosphate (R02727, EC 2.4.1.64). Catalysed by alpha,alpha-trehalose phosphorylase: SHJGH_2032, SHJGH_7952.
UDP-glucose <=> alpha,alpha'-Trehalose 6-phosphate. UDP-glucose + alpha-D-Glucose 6-phosphate <=> UDP + alpha,alpha'-Trehalose 6-phosphate (R02737, EC 2.4.1.15). Catalysed by trehalose 6-phosphate synthase: SHJGH_4590, SHJGH_7092.
alpha,alpha'-Trehalose 6-phosphate <=> alpha,alpha-Trehalose. alpha,alpha'-Trehalose 6-phosphate + H2O <=> alpha,alpha-Trehalose + Orthophosphate (R02778, EC 3.1.3.12). Catalysed by trehalose 6-phosphate phosphatase: SHJGH_4591.
Cellulose <=> Cellobiose. Cellulose + H2O <=> Cellulose + Cellobiose (R02886, EC 3.2.1.91). Catalysed by cellulose 1,4-beta-cellobiosidase: SHJGH_7260.
Cellobiose <=> D-Glucose. Cellobiose + H2O <=> 2 D-Glucose (R00306, EC 3.2.1.21). Catalysed by beta-glucosidase: SHJGH_1661, SHJGH_6398; beta-glucosidase: SHJGH_3785, SHJGH_4062, SHJGH_4067, SHJGH_7295, SHJGH_7757.
Cellulose <=> Cellodextrin. Cellulose + H2O <=> Cellulose + Cellodextrin (R11307, EC 3.2.1.4). Catalysed by endoglucanase: SHJGH_0953, SHJGH_0954, SHJGH_7259, SHJGH_8145.
Cellodextrin <=> Cellobiose. Cellodextrin + (n-2) H2O <=> (n-2) D-Glucose + Cellobiose (R02887, EC 3.2.1.21). Catalysed by beta-glucosidase: SHJGH_1661, SHJGH_6398; beta-glucosidase: SHJGH_3785, SHJGH_4062, SHJGH_4067, SHJGH_7295, SHJGH_7757.
Cellodextrin <=> Cellobiose (R11308, EC 3.2.1.4, 3.2.1.91). Catalysed by endoglucanase: SHJGH_0953, SHJGH_0954, SHJGH_7259, SHJGH_8145; cellulose 1,4-beta-cellobiosidase: SHJGH_7260.
beta-D-Glucoside <=> D-Glucose. beta-D-Glucoside + H2O <=> D-Glucose + ROH (R03527, EC 3.2.1.21). Catalysed by beta-glucosidase: SHJGH_1661, SHJGH_6398; beta-glucosidase: SHJGH_3785, SHJGH_4062, SHJGH_4067, SHJGH_7295, SHJGH_7757.
D-Glucuronolactone <=> D-Glucarate. D-Glucuronolactone + NAD+ + 2 H2O <=> D-Glucarate + NADH + H+ (R02957, EC 1.2.1.3). Catalysed by aldehyde dehydrogenase (NAD+): SHJGH_0262, SHJGH_0683, SHJGH_1940, SHJGH_2919, SHJGH_5282, SHJGH_5788.
D-Glucarate <=> 5-Dehydro-4-deoxy-D-glucarate. D-Glucarate <=> 5-Dehydro-4-deoxy-D-glucarate + H2O (R02752, EC 4.2.1.40). Catalysed by glucarate dehydratase: SHJGH_3798.
5-Dehydro-4-deoxy-D-glucarate <=> 2,5-Dioxopentanoate. 5-Dehydro-4-deoxy-D-glucarate <=> 2,5-Dioxopentanoate + H2O + CO2 (R02279, EC 4.2.1.41). Catalysed by 5-dehydro-4-deoxyglucarate dehydratase: SHJGH_0771, SHJGH_3111.
D-Glucarate <=> 2-Dehydro-3-deoxy-D-glucarate. D-Glucarate <=> 2-Dehydro-3-deoxy-D-glucarate + H2O (R08056, EC 4.2.1.40). Catalysed by glucarate dehydratase: SHJGH_3798.
L-Xylulose <=> L-Xylulose 1-phosphate. ATP + L-Xylulose <=> ADP + L-Xylulose 1-phosphate (R01902, EC 2.7.1.5). Catalysed by rhamnulokinase: SHJGH_7794.
O-Succinyl-L-homoserine <=> 2-Oxobutanoate. O-Succinyl-L-homoserine + H2O <=> 2-Oxobutanoate + Succinate + Ammonia (R00999, EC 2.5.1.48). Catalysed by cystathionine gamma-synthase: SHJGH_5825.
O-Succinyl-L-homoserine <=> L-Homocysteine. O-Succinyl-L-homoserine + Hydrogen sulfide <=> L-Homocysteine + Succinate (R01288, EC 2.5.1.48). Catalysed by cystathionine gamma-synthase: SHJGH_5825.
Indole-3-acetaldehyde <=> Indole-3-acetate. Indole-3-acetaldehyde + NAD+ + H2O <=> Indole-3-acetate + NADH + H+ (R02678, EC 1.2.1.3). Catalysed by aldehyde dehydrogenase (NAD+): SHJGH_0262, SHJGH_0683, SHJGH_1940, SHJGH_2919, SHJGH_5282, SHJGH_5788.
(Indol-3-yl)acetamide <=> Indole-3-acetate. (Indol-3-yl)acetamide + H2O <=> Indole-3-acetate + Ammonia (R03096, EC 3.5.1.4). Catalysed by amidase: SHJGH_7609, SHJGH_7665.
(Indol-3-yl)acetamide <=> 3-Indoleacetonitrile. (Indol-3-yl)acetamide <=> 3-Indoleacetonitrile + H2O (R04020, EC 4.2.1.84). Catalysed by nitrile hydratase subunit alpha: SHJGH_0665.
3-Oxoadipyl-CoA <=> 3-Oxoadipate. Succinyl-CoA + 3-Oxoadipate <=> Succinate + 3-Oxoadipyl-CoA (R02990, EC 2.8.3.6). Catalysed by 3-oxoadipate CoA-transferase, alpha subunit: SHJGH_1524; 3-oxoadipate CoA-transferase, beta subunit: SHJGH_1525.
3-Oxoadipate <=> 2-Maleylacetate. 3-Oxoadipate + NAD+ <=> 2-Maleylacetate + NADH + H+ (R02988, EC 1.3.1.32). Catalysed by maleylacetate reductase: SHJGH_8298.
3-Oxoadipate <=> 2-Maleylacetate. 3-Oxoadipate + NADP+ <=> 2-Maleylacetate + NADPH + H+ (R02989, EC 1.3.1.32). Catalysed by maleylacetate reductase: SHJGH_8298.
3,4-Dihydroxy-L-phenylalanine <=> L-Tyrosine. L-Tyrosine + Hydrogen peroxide <=> 3,4-Dihydroxy-L-phenylalanine + H2O (R12611, EC 1.11.2.6). Catalysed by L-tyrosine peroxygenase: SHJGH_8392.
L-Formylkynurenine <=> Formylanthranilate. L-Formylkynurenine + H2O <=> Formylanthranilate + L-Alanine (R03936, EC 3.7.1.3). Catalysed by kynureninase: SHJGH_1086, SHJGH_5154.
Anthranilate <=> L-Kynurenine. L-Kynurenine + H2O <=> Anthranilate + L-Alanine (R00987, EC 3.7.1.3). Catalysed by kynureninase: SHJGH_1086, SHJGH_5154.
2-Aminophenol <=> 2-Aminophenoxazin-3-one. 4 2-Aminophenol + 3 Oxygen <=> 2 2-Aminophenoxazin-3-one + 6 H2O (R00074, EC 1.10.3.4). Catalysed by o-aminophenol oxidase: SHJGH_6909.
3-Hydroxyanthranilate <=> Cinnavalininate. 2 3-Hydroxyanthranilate + 4 Oxygen <=> Cinnavalininate + 2 Superoxide + 2 Hydrogen peroxide + 2 H+ (R02670, EC 1.11.1.21, 1.11.1.6). Catalysed by catalase: SHJGH_0273, SHJGH_6077, SHJGH_7024, SHJGH_7746, SHJGH_8009; catalase-peroxidase: SHJGH_2199, SHJGH_8021.
Nicotinate D-ribonucleotide <=> Nicotinate. Nicotinate D-ribonucleotide + Diphosphate + ADP + Orthophosphate <=> Nicotinate + 5-Phospho-alpha-D-ribose 1-diphosphate + ATP + H2O + H+ (R01724, EC 6.3.4.21). Catalysed by nicotinate phosphoribosyltransferase: SHJGH_4157, SHJGH_8539.
Nicotinate <=> Nicotinamide. Nicotinamide + H2O <=> Nicotinate + Ammonia (R01268, EC 3.5.1.19). Catalysed by nicotinamidase/pyrazinamidase: SHJGH_4158.
Nicotinate D-ribonucleotide <=> Deamino-NAD+. Deamino-NAD+ + H2O <=> AMP + Nicotinate D-ribonucleotide (R03004, EC 3.6.1.22). Catalysed by NAD+ diphosphatase: SHJGH_6054.
Nicotinate D-ribonucleotide <=> Nicotinate D-ribonucleoside. Nicotinate D-ribonucleotide + H2O <=> Nicotinate D-ribonucleoside + Orthophosphate (R03346, EC 3.1.3.5). Catalysed by 5'-nucleotidase: SHJGH_4694; 5'-nucleotidase: SHJGH_4100.
Nicotinate D-ribonucleoside <=> Nicotinate. Nicotinate D-ribonucleoside + Orthophosphate <=> Nicotinate + alpha-D-Ribose 1-phosphate + H+ (R02295, EC 2.4.2.1). Catalysed by purine-nucleoside phosphorylase: SHJGH_5793.
NAD+ <=> NADP+. ATP + NAD+ <=> ADP + NADP+ (R00104, EC 2.7.1.23). Catalysed by NAD+ kinase: SHJGH_2098, SHJGH_2996.
NAD+ <=> Nicotinamide. NAD+ + Histone N6-acetyl-L-lysine + H2O <=> Nicotinamide + Histone-L-lysine + O-Acetyl-ADP-ribose + H+ (R10633, EC 2.3.1.286). Catalysed by NAD-dependent protein deacetylase/lipoamidase: SHJGH_7181.
NAD+ <=> Nicotinamide. NAD+ + Protein N6-acetyl-L-lysine + H2O <=> Nicotinamide + Protein lysine + O-Acetyl-ADP-ribose + H+ (R10634, EC 2.3.1.286). Catalysed by NAD-dependent protein deacetylase/lipoamidase: SHJGH_7181.
dGDP <=> dGTP. dGTP + Pyruvate <=> dGDP + Phosphoenolpyruvate (R01858, EC 2.7.1.40). Catalysed by pyruvate kinase: SHJGH_3253, SHJGH_6259.
dGDP <=> dGMP. ATP + dGMP <=> ADP + dGDP (R02090, EC 2.7.4.8). Catalysed by guanylate kinase: SHJGH_2668, SHJGH_p1071.
dCDP <=> dCMP. ATP + dCMP <=> ADP + dCDP (R01665, EC 2.7.4.25). Catalysed by CMP/dCMP kinase: SHJGH_2973.
Links Enzyme N6-(lipoyl)lysine + 4-Methyl-2-oxopentanoate and [Dihydrolipoyllysine-residue (2-methylpropanoyl)transferase] S-(3-methylbutanoyl)dihydrolipoyllysine. 4-Methyl-2-oxopentanoate + Enzyme N6-(lipoyl)lysine <=> [Dihydrolipoyllysine-residue (2-methylpropanoyl)transferase] S-(3-methylbutanoyl)dihydrolipoyllysine + CO2 (R01702, EC 1.2.4.4). Catalysed by 2-oxoisovalerate dehydrogenase E1 component subunit alpha: SHJGH_5007, SHJGH_5019; 2-oxoisovalerate dehydrogenase E1 component subunit beta: SHJGH_5008, SHJGH_5020.
GDP-mannose <=> GDP-D-mannuronate. GDP-mannose + H2O + 2 NAD+ <=> GDP-D-mannuronate + 2 NADH + 2 H+ (R00880, EC 1.1.1.132). Catalysed by GDP-mannose 6-dehydrogenase: SHJGH_6766.
GDP-mannose <=> GDP-L-gulose (R07672, EC 5.1.3.18). Catalysed by GDP-D-mannose 3', 5'-epimerase: SHJGH_0464.
GDP-L-gulose <=> GDP-L-galactose (R07673, EC 5.1.3.-). Catalysed by GDP-D-mannose 3', 5'-epimerase: SHJGH_0464.
L-Alanine <=> Pyruvate. L-Alanine + NAD+ + H2O <=> Pyruvate + Ammonia + NADH + H+ (R00396, EC 1.4.1.1). Catalysed by alanine dehydrogenase: SHJGH_2984.
L-Alanine <=> D-Alanine (R00401, EC 5.1.1.1). Catalysed by alanine racemase: SHJGH_5604.
Formate <=> CO2. Formate + NAD+ <=> H+ + CO2 + NADH (R00519, EC 1.17.1.9). Catalysed by formate dehydrogenase major subunit: SHJGH_1779, SHJGH_1780; formate dehydrogenase iron-sulfur subunit: SHJGH_1775; formate dehydrogenase subunit gamma: SHJGH_0189, SHJGH_2891.
Formyl-CoA <=> Oxalyl-CoA. Oxalyl-CoA <=> Formyl-CoA + CO2 (R01908, EC 4.1.1.8). Catalysed by oxalyl-CoA decarboxylase: SHJGH_0899.
Formyl-CoA + Oxalate <=> Oxalyl-CoA + Formate. Formyl-CoA + Oxalate <=> Formate + Oxalyl-CoA (R07290, EC 2.8.3.16). Catalysed by formyl-CoA transferase: SHJGH_0898, SHJGH_7286.
Oxalate <=> Oxalyl-CoA. ATP + Oxalate + CoA <=> AMP + Diphosphate + Oxalyl-CoA (R01558, EC 6.2.1.8). Catalysed by oxalate---CoA ligase: SHJGH_0900.
L-Citrulline <=> L-Arginine. L-Arginine + H2O <=> L-Citrulline + Ammonia (R00552, EC 3.5.3.6). Catalysed by arginine deiminase: SHJGH_1325, SHJGH_6797, SHJGH_8437.
4-Guanidinobutanamide <=> 4-Guanidinobutanoate. 4-Guanidinobutanamide + H2O <=> 4-Guanidinobutanoate + Ammonia (R03180, EC 3.5.1.4). Catalysed by amidase: SHJGH_7609, SHJGH_7665.
D-Arginine <=> 5-Guanidino-2-oxopentanoate. D-Arginine + H2O + Oxygen <=> 5-Guanidino-2-oxopentanoate + Ammonia + Hydrogen peroxide (R02923, EC 1.4.3.3). Catalysed by D-amino-acid oxidase: SHJGH_7395.
GDP-valienol + Validamine 7-phosphate <=> Validoxylamine A 7'-phosphate. GDP-valienol + Validamine 7-phosphate <=> Validoxylamine A 7'-phosphate + GDP (R11497, EC 2.5.1.135). Catalysed by validamine 7-phosphate valienyltransferase: SHJGH_0108.
Indole <=> L-Tryptophan. L-Serine + Indole <=> L-Tryptophan + H2O (R00674, EC 4.2.1.20). Catalysed by tryptophan synthase alpha chain: SHJGH_3278; tryptophan synthase beta chain: SHJGH_3279; tryptophan synthase beta chain: SHJGH_8242, SHJGH_8395.
3-Dehydroshikimate <=> Shikimate. Shikimate + NAD+ <=> 3-Dehydroshikimate + NADH + H+ (R06847, EC 1.1.1.24). Catalysed by quinate/shikimate dehydrogenase (NAD+): SHJGH_7329.
Pyridoxal phosphate <=> Pyridoxamine phosphate. Pyridoxamine phosphate + H2O + Oxygen <=> Pyridoxal phosphate + Ammonia + Hydrogen peroxide (R00277, EC 1.4.3.5). Catalysed by pyridoxamine 5'-phosphate oxidase: SHJGH_4492, SHJGH_4516.
D-Gluconic acid <=> 6-Phospho-D-gluconate. ATP + D-Gluconic acid <=> ADP + 6-Phospho-D-gluconate (R01737, EC 2.7.1.12). Catalysed by gluconokinase: SHJGH_2236, SHJGH_2887.
O-Phospho-L-serine <=> L-Cysteine. O-Phospho-L-serine + Hydrogen sulfide <=> L-Cysteine + Orthophosphate (R07274, EC 2.5.1.47). Catalysed by cysteine synthase: SHJGH_2261.
O-Phospho-L-serine <=> S-Sulfo-L-cysteine. O-Phospho-L-serine + Thiosulfate <=> S-Sulfo-L-cysteine + Orthophosphate (R12092, EC 2.8.5.1). Catalysed by S-sulfo-L-cysteine synthase (3-phospho-L-serine-dependent): SHJGH_8142.
Tryptamine <=> Indole-3-acetaldehyde. Tryptamine + H2O + Oxygen <=> Indole-3-acetaldehyde + Ammonia + Hydrogen peroxide (R02173, EC 1.4.3.4). Catalysed by monoamine oxidase: SHJGH_4570.
3-Hydroxy-9,10-secoandrosta-1,3,5(10)-triene-9,17-dione <=> 3,4-Dihydroxy-9,10-secoandrosta-1,3,5(10)-triene-9,17-dione. 3-Hydroxy-9,10-secoandrosta-1,3,5(10)-triene-9,17-dione + Reduced FMN + Oxygen <=> 3,4-Dihydroxy-9,10-secoandrosta-1,3,5(10)-triene-9,17-dione + FMN + H2O (R09819, EC 1.14.14.12). Catalysed by 3-hydroxy-9,10-secoandrosta-1,3,5(10)-triene-9,17-dione monooxygenase reductase component: SHJGH_3751.
Thymine <=> Thymidine. Thymidine + Orthophosphate <=> Thymine + 2-Deoxy-D-ribose 1-phosphate (R01570, EC 2.4.2.4). Catalysed by thymidine phosphorylase: SHJGH_5771.
Thymidine <=> dTMP. ATP + Thymidine <=> ADP + dTMP (R01567, EC 2.7.1.21). Catalysed by thymidine kinase: SHJGH_6711.
dTTP <=> dTMP. dTTP + H2O <=> dTMP + Diphosphate (R11323, EC 3.6.1.-). Catalysed by nucleoside triphosphate pyrophosphatase: SHJGH_5799.
Thymidine <=> dTMP. dTMP + H2O <=> Thymidine + Orthophosphate (R01569, EC 3.1.3.5). Catalysed by 5'-nucleotidase: SHJGH_4694; 5'-nucleotidase: SHJGH_4100.
7,8-Diaminononanoate <=> 8-Amino-7-(carboxyamino)nonanoate. 7,8-Diaminononanoate + CO2 <=> 8-Amino-7-(carboxyamino)nonanoate (R12933, EC 6.3.3.3). Catalysed by dethiobiotin synthetase: SHJGH_2445.
3-Hydroxypimeloyl-CoA <=> 3-Oxopimeloyl-CoA. 3-Hydroxypimeloyl-CoA + NAD+ <=> 3-Oxopimeloyl-CoA + NADH + H+ (R05305, EC 1.1.1.35). Catalysed by 3-hydroxyacyl-CoA dehydrogenase / enoyl-CoA hydratase / 3-hydroxybutyryl-CoA epimerase: SHJGH_7387.
3-Oxopimeloyl-CoA <=> Glutaryl-CoA. 3-Oxopimeloyl-CoA + CoA <=> Glutaryl-CoA + Acetyl-CoA (R05586, EC 2.3.1.16). Catalysed by acetyl-CoA acyltransferase: SHJGH_3263, SHJGH_3594, SHJGH_2512, SHJGH_6852.
Biotin <=> Biotinyl-5'-AMP. ATP + Biotin <=> Diphosphate + Biotinyl-5'-AMP (R01074, EC 6.3.4.15). Catalysed by BirA family transcriptional regulator, biotin operon repressor / biotin---[acetyl-CoA-carboxylase] ligase: SHJGH_5803.
